# Pentose and glucuronate interconversions - Arthrobacter sp. ATCC 21022
KEGG pathway arz00040
Organism: Arthrobacter sp. ATCC 21022 (Prokaryotes > Bacteria > Actinomycetota > Paenarthrobacter)
Derived from the reference map by orthology, which does not show that the pathway is active here.
Only part of this genome's gene assignments is listed here.
Class: Metabolism > Carbohydrate metabolism

## Glucuronate degradation, glucuronate => pyruvate + glyceraldehyde-3P (module M00061, complete in this genome)
Step 1: D-Glucuronate <=> D-Fructuronate (R01482, EC 5.3.1.12). Catalysed by glucuronate isomerase: AUT26_02480.
Step 2: D-Fructuronate <=> D-Mannonate. D-Mannonate + NAD+ <=> D-Fructuronate + NADH + H+ (R02454, EC 1.1.1.57). Catalysed by fructuronate reductase: AUT26_02485.
Step 3: D-Mannonate <=> 2-Dehydro-3-deoxy-D-gluconate. D-Mannonate <=> 2-Dehydro-3-deoxy-D-gluconate + H2O (R05606, EC 4.2.1.8). Catalysed by mannonate dehydratase: AUT26_02495.
Step 4: 2-Dehydro-3-deoxy-D-gluconate <=> 2-Dehydro-3-deoxy-6-phospho-D-gluconate. ATP + 2-Dehydro-3-deoxy-D-gluconate <=> ADP + 2-Dehydro-3-deoxy-6-phospho-D-gluconate (R01541, EC 2.7.1.45). Catalysed by 2-dehydro-3-deoxygluconokinase: AUT26_19405.
Step 5: 2-Dehydro-3-deoxy-6-phospho-D-gluconate <=> Pyruvate + D-Glyceraldehyde 3-phosphate. 2-Dehydro-3-deoxy-6-phospho-D-gluconate <=> D-Glyceraldehyde 3-phosphate + Pyruvate (R05605, EC 4.1.2.14). Catalysed by 2-dehydro-3-deoxyphosphogluconate aldolase / (4S)-4-hydroxy-2-oxoglutarate aldolase: AUT26_08735, AUT26_17090, AUT26_19400, AUT26_19875.

## Further reactions
* Xylitol <=> D-Xylulose. Xylitol + NAD+ <=> D-Xylulose + NADH + H+ (R01896, EC 1.1.1.14). Catalysed by L-iditol 2-dehydrogenase: AUT26_17100, AUT26_17105, AUT26_19280.
* D-Xylulose <=> D-Xylulose 5-phosphate. ATP + D-Xylulose <=> ADP + D-Xylulose 5-phosphate (R01639, EC 2.7.1.17). Catalysed by xylulokinase: AUT26_17650.
* D-Glucose 1-phosphate => UDP-glucose. UTP + D-Glucose 1-phosphate <=> Diphosphate + UDP-glucose (R00289, EC 2.7.7.9). Catalysed by UTP--glucose-1-phosphate uridylyltransferase: AUT26_14025.
* D-Galacturonate <=> D-Tagaturonate (R01983, EC 5.3.1.12). Catalysed by glucuronate isomerase: AUT26_02480.
* L-Xylulose <=> L-Xylulose 1-phosphate. ATP + L-Xylulose <=> ADP + L-Xylulose 1-phosphate (R01902, EC 2.7.1.5). Catalysed by rhamnulokinase: AUT26_17700.
* L-Xylulose <=> L-Lyxose (R01906, EC 5.3.1.-). Catalysed by L-rhamnose isomerase / sugar isomerase: AUT26_17690.
* 2,5-Dioxopentanoate => 2-Oxoglutarate. 2,5-Dioxopentanoate + NAD+ + H2O <=> 2-Oxoglutarate + NADH + H+ (R11768, EC 1.2.1.-). Catalysed by alpha-ketoglutaric semialdehyde dehydrogenase: AUT26_04785.
* D-Xylose <=> D-Xylulose (R01432, EC 5.3.1.5). Catalysed by xylose isomerase: AUT26_17645.
* Xylitol => D-Xylose. Xylitol + Oxygen <=> D-Xylose + Hydrogen peroxide (R07152, EC 1.1.3.41). Catalysed by alditol oxidase: AUT26_00260.
* D-Ribulose 5-phosphate <=> D-Xylulose 5-phosphate (R01529, EC 5.1.3.1). Catalysed by ribulose-phosphate 3-epimerase: AUT26_08025.
* D-Ribulose <=> D-Ribulose 5-phosphate. ATP + D-Ribulose <=> ADP + D-Ribulose 5-phosphate (R01526, EC 2.7.1.16). Catalysed by L-ribulokinase: AUT26_17660.
* L-Arabinose <=> L-Ribulose (R01761, EC 5.3.1.4). Catalysed by L-arabinose isomerase: AUT26_17670.
* L-Ribulose <=> L-Ribulose 5-phosphate. ATP + L-Ribulose <=> ADP + L-Ribulose 5-phosphate (R02439, EC 2.7.1.16). Catalysed by L-ribulokinase: AUT26_17660.
* L-Ribulose 5-phosphate <=> D-Xylulose 5-phosphate (R05850, EC 5.1.3.4). Catalysed by L-ribulose-5-phosphate 4-epimerase: AUT26_17665.

## Modules complete in this genome
* Glucuronate degradation, glucuronate => pyruvate + glyceraldehyde-3P (M00061)
